Drug metabolism - other enzymes in Merdimonas faecis
Subsystem of 1653435.3 (emmamglass/ProbioticsAndWomensHealth), a genome-scale metabolic model of Merdimonas faecis. It holds 8 reactions and 8 genes.
The model file names no subsystems; reactions are grouped by the subsystem or pathway that their identifiers have in BiGG, VMH, KEGG or MetaCyc, so a group may be only a fragment of its pathway.
Gene identifiers with a prefix, such as csci:HDCHBGLK_01302, appear to be sequence matches in KEGG and can belong to other species.

1. 6-Methylthiopurine 5'-Monophosphate Ribonucleotide:Diphosphate Phospho-D-Ribosyltransferase (rxn11766_c), EC 2.4.2.8
   6-Methylmercaptopurine + PRPP <-> 6-Methylthioinosine-5'-monophosphate + PPi + H+  (cytosol)
   Genes: csci:HDCHBGLK_01302

2. 6-Thioinosine 5'-Monophosphate:Diphosphate Phospho-D-Ribosyltransferase (rxn11765_c), EC 2.4.2.8
   Mercaptopurine + PRPP <-> 6-Thioinosine 5'-monophosphate + PPi + H+  (cytosol)
   Genes: csci:HDCHBGLK_01302

3. 6-thioinosine 5'-monophosphate:NAD+ oxidoreductase (rxn11768_c), EC 1.1.1.205
   6-Thioinosine 5'-monophosphate + H2O + NAD <-> 6-Thioxanthine 5'-monophosphate + NADH + H+  (cytosol)
   Genes: mka:MK1600 or csci:HDCHBGLK_03555

4. 6-Thioxanthine 5'-Monophosphate:L-Glutamine Amido-Ligase (Amp-Forming) (rxn11772_c), EC 6.3.5.2
   H2O + ATP + L-Glutamine + 6-Thioxanthine 5'-monophosphate <-> 6-Thioguanosine monophosphate + PPi + AMP + L-Glutamate + 3 H+  (cytosol)
   Genes: ehl:EHLA_2614

5. 6-Thioguanosine Monophosphate:Diphosphate Phospho-D-Ribosyltransferase (rxn11773_c), EC 2.4.2.8
   Thioguanine + PRPP <-> PPi + H+ + 6-Thioguanosine monophosphate  (cytosol)
   Genes: csci:HDCHBGLK_01302

6. 5'-deoxy-5-fluorocytidine aminohydrolase (rxn11749_c), EC 3.5.4.5
   5'-Deoxy-5-fluorocytidine + H2O + H+ <-> Doxifluridine + NH3  (cytosol)
   Genes: cso:CLS_14480 or csci:HDCHBGLK_02846

7. 5-fluorouridine:phosphate alpha-D-ribosyltransferase (rxn11757_c), EC 2.4.2.3
   5-FU + Ribose 1-phosphate -> 5-Fluorouridine + Phosphate  (cytosol)
   Genes: csci:HDCHBGLK_02843

8. ATP:5-fluorouridine 5'-phosphotransferase (rxn11760_c), EC 2.7.1.48
   ATP + 5-Fluorouridine <-> 5-Fluorouridine monophosphate + ADP + H+  (cytosol)
   Genes: rgn:RGna_01365